One subsystem of EMBL GEMs Rhodococcus hoagii 103S, a genome-scale metabolic model of Rhodococcus hoagii 103S: 17 reactions and 7 genes.
The model file names no subsystems; reactions are grouped by the subsystem or pathway that their identifiers have in BiGG, VMH, KEGG or MetaCyc, so a group may be only a fragment of its pathway.

- O2 + Catechol -> 2-Hydroxymuconate semialdehyde in the cytosol. Catechol 2 3 dioxygenase (EC 1.13.11.2), encoded by WP_005516497.1.
- H2O + NAD+ + 2-Hydroxymuconate semialdehyde -> 3 H+ + NADH + 2-Hydroxymuconate in the cytosol. 2 Hydroxymuconate semialdehyde (EC 1.2.1.85), encoded by WP_013414732.1.
- 2-Hydroxymuconate <-> 4-oxalocrotonate in the cytosol. 4 oxalocrotonate tautomerase (EC 5.3.2.6), no gene assigned.
- H+ + 4-oxalocrotonate -> CO2 + 2-Oxopent-4-enoate in the cytosol. 4 oxalocrotonate decarboxylase, encoded by WP_005514643.1.
- H2O + 2-Hydroxymuconate semialdehyde -> Formate + 2 H+ + 2-Oxopent-4-enoate in the cytosol. 2 hydroxymuconic semi aldehyde (EC 3.7.1.9), encoded by WP_005516491.1.
- H+ + NADH + O2 + P-methyltoluene -> H2O + NAD+ + 4-methylbenzyl alcohol in the cytosol. Toluene monooxygenase  pWW0 (EC 1.14.13.-), no gene assigned.
- NAD+ + 4-methylbenzyl alcohol -> H+ + NADH + P-methylbenzaldehyde in the cytosol. Benzyl alcohol dehydrogenase (EC 1.1.1.90), encoded by WP_013414659.1.
- H2O + NAD+ + P-methylbenzaldehyde -> 2 H+ + NADH + P-toluate in the cytosol. Benzaldehyde dehydrogenase (EC 1.2.1.28, 1.2.1.3, 1.2.1.7), no gene assigned.
- H+ + NADH + O2 + P-toluate -> NAD+ + Cis-1,2-Dihydroxy-4-methylcyclohexa-3,5-diene-1-carboxylate in the cytosol. Benzoate 1 2 dioxygenase (EC 1.14.12.-), no gene assigned.
- NAD+ + Cis-1,2-Dihydroxy-4-methylcyclohexa-3,5-diene-1-carboxylate -> CO2 + NADH + 4-Methylcatechol in the cytosol. 1 2 dihydrodihydroxybenzoate dehydrogenase (EC 1.3.1.67), no gene assigned.
- O2 + 4-Methylcatechol -> H+ + 2-Hydroxy-5-methyl-cis,cis-muconic semialdehyde in the cytosol. Catechol 2 3 dioxygenase (EC 1.13.11.2), encoded by WP_005516497.1.
- H2O + NAD+ + 2-Hydroxy-5-methyl-cis,cis-muconic semialdehyde -> 2 H+ + NADH + 2-Hydroxy-5-methyl-cis,cis-muconate in the cytosol. 2 Hydroxymuconate semialdehyde (EC 1.2.1.85), encoded by WP_013414732.1.
- 2-Hydroxy-5-methyl-cis,cis-muconate <-> 2-oxo-5-methyl-cis-muconate in the cytosol. 4 oxalocrotonate tautomerase  pXylene (EC 5.3.2.6), no gene assigned.
- H+ + 2-oxo-5-methyl-cis-muconate -> CO2 + 2-Hydroxy-cis-hex-2,4-dienoate in the cytosol. 4 oxalocrotonate decarboxylase p xylene (EC 4.1.1.77), encoded by WP_005514643.1.
- H2O + 2-Hydroxy-cis-hex-2,4-dienoate -> 4-Hydroxy-2-oxohexanoic acid in the cytosol. 2 oxopent 4 enoate hydratase p xylene (EC 4.2.1.132), encoded by WP_005515899.1.
- 4-Hydroxy-2-oxohexanoic acid -> Propanal + Pyruvate in the cytosol. 4-hydroxy-2-oxopentanoate aldolase(p-xylene) (EC 4.1.3.43), encoded by WP_013417307.1.
- H2O + 2-Hydroxy-5-methyl-cis,cis-muconic semialdehyde -> Formate + H+ + 2-Hydroxy-cis-hex-2,4-dienoate in the cytosol. 2 hydroxymuconic semi aldehyde  p xylene (EC 3.7.1.9), encoded by WP_005516491.1.

Genes: WP_013414659.1, WP_005516497.1, WP_005514643.1, WP_013414732.1, WP_005516491.1, WP_013417307.1, WP_005515899.1

Subsystem: Aromatic Compounds Degradation, Toluene Pathway